One subsystem of Treg_SpecificModel_matlab (HelikarLab/COMO), a genome-scale metabolic model of Homo sapiens: 92 reactions and 62 genes.

reaction | equation | compartment | EC | gene rule | PMID
Band membrane protein-methyltransferase | S-Adenosyl-L-Methionine + Band Membrane Protein (Universal, Erythrocyte --> 2.1,3,4.1) <=> S-Adenosyl-L-Homocysteine + Band Membrane Protein (Methylated, Universal, Erythrocyte -> 2.1,3,4.1) + H+ | cytoplasm | - | - | -
Decaprenyl synthase | Farnesyl Diphosphate + 7 Isopentenyl Diphosphate => All Trans Decaprenyl Diphosphate + 7 Diphosphate | cytoplasm | 2.5.1.91 | - | 10586494
Carboxylic acid dissociation | CO2 + H2O <=> H+ + Bicarbonate | cytoplasm | 4.2.1.1 | CA3 or CA12 or CA13 or CA4 or CA7 or CA14 or CA1 or CA9 or CA2 or CA6 | -
HMR 5409 | Carbonic Acid => H+ + Bicarbonate | extracellular | 3.1.1.13 | - | -
r1418 | H+ + Bicarbonate <=> CO2 + H2O | extracellular | 4.2.1.1 | CA12 or CA2 or CA9 or CA14 or CA6 or CA1 or CA4 or CA7 or CA8 or CA13 | -
Carboxylesterase | Cocaine + H2O => Benzoate + Ecgoninium Methyl Ester + H+ | cytoplasm | 3.1.1.1, 3.1.1.84, 3.1.1.56 | CES5A or CES3 or CES2 or CES1 | -
Oxaloacetate decarboxylase | H+ + Oxaloacetate => CO2 + Pyruvate | cytoplasm | 1.1.1.38, 1.1.1.40, 4.1.1.3 | - | -
Inorganic triphosphatase | H2O + Triphosphate => H+ + Orthophosphate + Diphosphate | cytoplasm | 3.6.1.25 | - | -
Inorganic diphosphatase, endoplasmic reticulum | H2O + Diphosphate => H+ + 2 Orthophosphate | endoplasmic_reticulum | 3.6.1.1 | G6PC1 or G6PC3 or G6PC2 | -
Inorganic diphosphatase, nuclear | H2O + Diphosphate => H+ + 2 Orthophosphate | nucleus | 3.6.1.1 | - | -
Peroxidase (multiple substrates) | Hydrogen Peroxide + Methanol => Formaldehyde + 2 H2O | cytoplasm | 1.11.1.7 | EPX or PRDX6 | -
Fldact | Formaldehyde + 5,6,7,8-Tetrahydrofolate => H2O + 5,10-Methylenetetrahydrofolate | cytoplasm | 3.2.1.18 | - | -
S-(hydroxymethyl)glutathione synthase Methane metabolism EC:4.4.1.22 | Formaldehyde + Reduced Glutathione <=> Hydroxymethylglutathione | cytoplasm | 4.4.1.22 | - | -
Peroxidase (multiple substrates) | Hydrogen Peroxide + Methanol => Formaldehyde + 2 H2O | lysosome | 1.11.1.7 | MPO | -
group phosphotase 1 | R Total + ATP + CoA => R Total Coenzyme A + AMP + Diphosphate | cytoplasm | 3.1.6.8 | - | -
group phosphotase 2 | R Total 2 Position + ATP + CoA => R Total 2 Coenzyme A + AMP + Diphosphate | cytoplasm | - | - | -
group phosphotase 3 | R Total 3 Position + ATP + CoA => R Total 3 Coenzyme A + AMP + Diphosphate | cytoplasm | - | - | -
Fe(II):oxygen oxidoreductase Porphyrin and chlorophyll metabolism EC:1.16.3.1 | 4 Iron (Fe2+) + 4 H+ + Oxygen => 4 Iron (Fe3+) + 2 H2O | extracellular | 1.16.3.1 | CP or ((FTL) and (FTH1) and (CP)) or ((FTMT)) | -
Acetate:CoA ligase (AMP-forming) Pyruvate metabolism EC:6.2.1.1 | Acetate + ATP + H+ => Acetyl Adenylate + Diphosphate | cytoplasm | 6.2.1.1 | ACSS2 or ACSS1 | -
Acetyl adenylate:CoA ligase (AMP-forming) Pyruvate metabolism EC:6.2.1.1 | Acetyl Adenylate + CoA => Acetyl Coenzyme A + AMP + H+ | cytoplasm | 6.2.1.1 | ACSS2 or ACSS1 | -
Glycerone phosphate phosphohydrolase (alkaline optimum) EC:3.1.3.1 | Dihydroxyacetone Phosphate + H2O <=> Glycerone + Orthophosphate | extracellular | 3.1.3.1 | ALPL | -
Citrate hydro-lyase Citrate cycle (TCA cycle) / Glyoxylate and dicarboxylate metabolism EC:4.2.1.4 | Citrate <=> Cis-Aconitate + H2O | mitochondrion | 4.2.1.4 | ACO2 or ACO1 | -
Propanoate:CoA ligase (AMP-forming) Propanoate metabolism EC:6.2.1.1 EC:6.2.1.17 | ATP + H+ + Propionate => Propinol Adenylate + Diphosphate | cytoplasm | 1.5.1.3 | ACSS3 or ACSS2 or ACSS1 | -
Propinol adenylate:CoA ligase (AMP-forming) Propanoate metabolism EC:6.2.1.17 EC:6.2.1.1 | Propinol Adenylate + CoA => AMP + H+ + Propanoyl Coenzyme A | cytoplasm | 6.2.1.17 | ACSS3 or ACSS2 or ACSS1 | -
Propanoate:CoA ligase (AMP-forming) Propanoate metabolism EC:6.2.1.1 EC:6.2.1.17 | ATP + H+ + Propionate => Propinol Adenylate + Diphosphate | mitochondrion | 2.7.7.12 | ACSS3 or ACSS2 or ACSS1 | -
Propinol adenylate:CoA ligase (AMP-forming) Propanoate metabolism EC:6.2.1.17 | Propinol Adenylate + CoA => AMP + H+ + Propanoyl Coenzyme A | mitochondrion | 6.2.1.17 | ACSS3 or ACSS2 or ACSS1 | -
r0392 | D-Glyceraldehyde + H2O + NAD+ <=> D-Glycerate + 2 H+ + NADH | cytoplasm | 1.2.1.3 | ALDH3A2 or ALDH2 or ALDH1B1 or ALDH9A1 or ALDH7A1 | -
D-Glyceraldehyde:NAD+ oxidoreductase Glycerolipid metabolism EC:1.2.1.3 | D-Glyceraldehyde + H2O + NAD+ => D-Glycerate + 2 H+ + NADH | mitochondrion | 1.2.1.3 | ALDH3A2 or ALDH2 or ALDH1B1 or ALDH9A1 or ALDH7A1 | -
ATP:Sedoheptulose 7-phosphate 1-phosphotransferase EC:2.7.1.11 | ATP + Sedoheptulose 7-Phosphate <=> Sedoheptulose 1,7-Bisphosphate + ADP + H+ | cytoplasm | 2.7.1.11 | PFKL | -
Sedoheptulose 1,7-bisphosphate D-glyceraldehyde-3-phosphate-lyase Carbon fixation EC:4.1.2.13 | Sedoheptulose 1,7-Bisphosphate <=> Dihydroxyacetone Phosphate + D-Erythrose 4-Phosphate | cytoplasm | 4.1.2.13 | ALDOC or ALDOB or ALDOA | -
Isocitrate hydro-lyase Citrate cycle (TCA cycle) / Glyoxylate and dicarboxylate metabolism EC:4.2.1.3 | Isocitric Acid => Cis-Aconitate + H2O | mitochondrion | 4.2.1.3 | ACO2 or ACO1 | -
Alpha-Aminobutyryl histidine hydrolase Urea cycle and metabolism of amino groups EC:3.4.13.3 | Homocarnosine + H2O + H+ => 4-Aminobutanoate + L-Histidine | cytoplasm | 3.4.13.3 | - | -
Phenylacetaldehyde:NAD+ oxidoreductase Phenylalanine metabolism / Styrene degradation EC:1.2.1.5 EC:1.2.1.39 | H2O + NAD+ + Phenylacetaldehyde => 2 H+ + NADH + Phenylacetate | mitochondrion | 1.2.1.5 | ALDH3B1 or ALDH3A1 or ALDH3B2 or ALDH1A3 | -
Aldehyde:NADP+ oxidoreductase Phenylalanine metabolism EC:1.2.1.5 | H2O + NADP+ + Phenylacetaldehyde => 2 H+ + NADPH + Phenylacetate | mitochondrion | 1.2.1.5 | ALDH3B1 or ALDH3A1 or ALDH3B2 or ALDH1A3 | -
Gentisate aldehyde:NAD+ oxidoreductase Tyrosine metabolism EC:1.2.1.29 | Gentisate Aldehyde + H2O + NAD+ <=> 2,5-Dihydroxybenzoate + 2 H+ + NADH | cytoplasm | 1.2.1.29 | - | -
4-Nitrophenyl phosphate phosphohydrolase gamma-Hexachlorocyclohexane degradation EC:3.1.3.2 EC:3.1.3.41 EC:3.1.3.1 | 4-Nitrophenyl-Phosphate + H2O <=> 4-Nitrophenolate + Orthophosphate | extracellular | 3.1.3.41 | ALPL | -
(S)-Methylmalonate semialdehyde:NAD+ oxidoreductase Valine, leucine and isoleucine degradation EC:1.2.1.3 | 2-Methyl-3-Oxopropanoate + H2O + NAD+ <=> Methylmalonate + 2 H+ + NADH | cytoplasm | 1.2.1.3 | ALDH3A2 or ALDH2 or ALDH1B1 or ALDH9A1 or ALDH7A1 | -
(5-Glutamyl)-peptide:amino-acid 5-glutamyltransferase Cyanoamino acid metabolism EC:2.3.2.2 | L-3-Cyanoalanine + L-Glutamate + H+ => Gamma-Glutamyl-Beta-Cyanoalanine + H2O | extracellular | 2.3.2.2 | ((GGT5) or GGT1 or GGTLC1 or GGT2P or LOC102724197 or GGT7 or (GGT6)) or (((GGT5) or GGT1 or GGTLC1 or GGT2P or LOC102724197 or GGT7 or (GGT6)) and (GGTLC2)) | -
(5-Glutamyl)-peptide:amino-acid 5-glutamyltransferase Cyanoamino acid metabolism EC:2.3.2.2 | L-3-Cyanoalanine + L-Glutamate + 2 H+ => Gamma-Glutamyl-3-Aminopropiononitrile + CO2 + H2O | extracellular | 2.3.2.2 | ((GGT5) or GGT1 or GGTLC1 or GGT2P or LOC102724197 or GGT7 or (GGT6)) or (((GGT5) or GGT1 or GGTLC1 or GGT2P or LOC102724197 or GGT7 or (GGT6)) and (GGTLC2)) | -
2-Amino-4-hydroxy-6-(erythro-1,2,3-trihydroxypropyl) dihydropteridine triphosphate phosphohydrolase (alkaline optimum) Folate biosynthesis EC:3.1.3.1 | 7,8-Dihydroneopterin 3-Triphosphate + 3 H2O <=> Dihydroneopterin + 2 H+ + 3 Orthophosphate | extracellular | 3.1.3.1 | ALPL | -
3,4-Dihydroxymandelaldehyde:NAD+ oxidoreductase Tyrosine metabolism EC:1.2.1.5 | 3,4-Dihydroxymandelaldehyde + H2O + NAD+ <=> 3,4-Dihydroxymandelate + 2 H+ + NADH | mitochondrion | 1.2.1.5 | ALDH3B1 or ALDH3A1 or ALDH3B2 or ALDH1A3 | -
3,4-Dihydroxymandelaldehyde:NADP+ oxidoreductase Tyrosine metabolism EC:1.2.1.5 | 3,4-Dihydroxymandelaldehyde + H2O + NADP+ => 3,4-Dihydroxymandelate + 2 H+ + NADPH | mitochondrion | 1.2.1.5 | ALDH3B1 or ALDH3A1 or ALDH3B2 or ALDH1A3 | -
3-Methoxy-4-hydroxyphenylacetaldehyde:NAD+ oxidoreductase Tyrosine metabolism EC:1.2.1.5 | (4-Hydroxy-3-Methoxyphenyl)Acetaldehyde + H2O + NAD+ <=> 2 H+ + Homovanillate + NADH | mitochondrion | 1.2.1.5 | ALDH3B1 or ALDH3A1 or ALDH3B2 or ALDH1A3 | -
3-Methoxy-4-hydroxyphenylacetaldehyde:NADP+ oxidoreductase Tyrosine metabolism EC:1.2.1.5 | (4-Hydroxy-3-Methoxyphenyl)Acetaldehyde + H2O + NADP+ => 2 H+ + Homovanillate + NADPH | mitochondrion | 1.2.1.5 | ALDH3B1 or ALDH3A1 or ALDH3B2 or ALDH1A3 | -
3-Methoxy-4-hydroxyphenylglycolaldehyde:NAD+ oxidoreductase Tyrosine metabolism EC:1.2.1.5 | 3-Methoxy-4-Hydroxyphenylglycolaldehyde + H2O + NAD+ <=> 3-Methoxy-4-Hydroxymandelate + 2 H+ + NADH | mitochondrion | 1.2.1.5 | ALDH3B1 or ALDH3A1 or ALDH3B2 or ALDH1A3 | -
3-Methoxy-4-hydroxyphenylglycolaldehyde:NADP+ oxidoreductase Tyrosine metabolism EC:1.2.1.5 | 3-Methoxy-4-Hydroxyphenylglycolaldehyde + H2O + NADP+ => 3-Methoxy-4-Hydroxymandelate + 2 H+ + NADPH | mitochondrion | 1.2.1.5 | ALDH3B1 or ALDH3A1 or ALDH3B2 or ALDH1A3 | -
Spontaneous reaction | Thiosulfate + H2O => Hydrosulfide + 2 H+ + Sulfate | cytoplasm | 1.5.1.20 | - | -
Citrate oxaloacetate-lyase ((pro-3S)-CH2COO- -->acetate) Citrate cycle (TCA cycle) EC:4.1.3.6 | Citrate => Acetate + Oxaloacetate | mitochondrion | 4.1.3.6 | - | -
Methylsterol Monooxygenase | 14-Demethyllanosterol + H+ + NADPH + 2 Oxygen => 4Alpha-Methylzymosterol-4-Carboxylate + 2 H2O + NADP+ | endoplasmic_reticulum | 1.14.13.72 | - | -
Peroxidase | 2 Cyanosulfurous Acid Anion + 3 Hydrogen Peroxide => 2 Cyanate + 2 H2O + 6 H+ + 2 Sulfite | extracellular | 1.11.1.7 | LPO | -
Catechol O-Methyltransferase | S-Adenosyl-L-Methionine + N-Benzoylglycinate => O-Methylhippurate + S-Adenosyl-L-Homocysteine + H+ | cytoplasm | 2.1.1.6 | - | -
3Alpha-Hydroxysteroid 3-Dehydrogenase (Si-Specific) | 5Alpha-Pregnane-3,20-Dione + H+ + NADH <=> Allopregnanolone + NAD+ | cytoplasm | 1.1.1.50 | - | -
Steroid 21-Monooxygenase | Allopregnanolone + H+ + NADH + Oxygen => 21-Hydroxyallopregnanolone + H2O + NAD+ | cytoplasm | 1.14.99.10 | - | -
Tryptase | Kinetensin + 2 H2O <=> Kinetensin 1-3 + Kinetensin 4-8 + L-Leucine | extracellular | 3.4.21.59 | TPSAB1 or TPSB2 or TPSD1 | -
Peroxidase | Hypochlorous Acid + H+ + Nitrite <=> Nitryl Chloride + H2O | extracellular | 1.11.1.7 | LPO | -
NADPH:Quinone Reductase | Dopaminochrome + H+ + NADPH <=> Leukoaminochrome + NADP+ | cytoplasm | 1.6.5.5 | - | -
Beta-Glucuronidase | Gama-Cehc-Glucuronide + H2O <=> Gama-Carboxyethyl-Hydroxychroman + D-Glucuronate + H+ | extracellular | 3.2.1.31 | KL | -
Beta-Glucuronidase | Alpha-Cehc-Glucuronide + H2O <=> 3'-Carboxy-Alpha-Chromanol + D-Glucuronate + H+ | extracellular | 3.2.1.31 | KL | -
Transport of De-Fuc Form of Pa6, Lysosomal | De-Fuc Form Of Pa6 (Wo Peptide Linkage) [cytoplasm] <=> De-Fuc Form Of Pa6 (Wo Peptide Linkage) [lysosome] | several | - | - | -
EC:2.3.1.26 | Cholesterol + Palmitoyl Coenzyme A (N-C16:0 Coenzyme A) => Cholest-5-En-3Beta-Yl Hexadecanoate + CoA | endoplasmic_reticulum | 2.3.1.26 | SOAT1 or SOAT2 | -
EC:3.1.1.13 | Cholest-5-En-3Beta-Yl Hexadecanoate + H2O => Cholesterol + H+ + Hexadecanoate (N-C16:0) | endoplasmic_reticulum | 3.1.1.13 | LIPA or CEL | -
EC:2.3.1.26 | Cholesterol + Trans-Hexadec-2-Enoyl Coenzyme A => Cholest-5-En-3Beta-Yl (9Z-Hexadecenoate) + CoA | endoplasmic_reticulum | 2.3.1.26 | SOAT1 or SOAT2 | -
EC:3.1.1.13 | Cholest-5-En-3Beta-Yl (9Z-Hexadecenoate) + H2O => Cholesterol + H+ + Hexadecenoate (N-C16:1) | endoplasmic_reticulum | 3.1.1.13 | LIPA or CEL | -
Sterol O-Acyltransferase | Cholesterol + Stearoyl Coenzyme A (N-C18:0 Coenzyme A) => Cholest-5-En-3Beta-Yl Octadecanoate + CoA | endoplasmic_reticulum | 2.3.1.26 | SOAT1 or SOAT2 | -
Sterol Esterase | Cholest-5-En-3Beta-Yl Octadecanoate + H2O => Cholesterol + H+ + Octadecanoate (N-C18:0) | endoplasmic_reticulum | 3.1.1.13 | LIPA or CEL | -
EC:2.3.1.26 | Cholesterol + Octadecenoyl Coenzyme A (N-C18:1 Coenzyme A) => Cholest-5-En-3B-Yl (9Z-Octadecenoate) + CoA | endoplasmic_reticulum | 2.3.1.26 | SOAT1 or SOAT2 | -
EC:3.1.1.13 | Cholest-5-En-3B-Yl (9Z-Octadecenoate) + H2O => Cholesterol + H+ + Octadecenoate (N-C18:1) | endoplasmic_reticulum | 3.1.1.13 | LIPA or CEL | -
EC:2.3.1.26 | Cholesterol + Linoleic Coenzyme A => Cholest-5-En-3Beta-Yl (9Z,12Z-Octadecadienoate) + CoA | endoplasmic_reticulum | 2.3.1.26 | SOAT1 or SOAT2 | -
EC:3.1.1.13 | Cholest-5-En-3Beta-Yl (9Z,12Z-Octadecadienoate) + H2O => Cholesterol + H+ + Linoleate | endoplasmic_reticulum | 3.1.1.13 | LIPA or CEL | -
EC:2.3.1.26 | Cholesterol + Gamma-Linolenoyl Coenzyme A => Cholest-5-En-3Beta-Yl (9Z,12Z,15Z-Octadecatrienoate) + CoA | endoplasmic_reticulum | 2.3.1.26 | SOAT1 or SOAT2 | -
EC:3.1.1.13 | Cholest-5-En-3Beta-Yl (9Z,12Z,15Z-Octadecatrienoate) + H2O => Cholesterol + H+ + Alpha-Linolenate | endoplasmic_reticulum | 3.1.1.13 | LIPA or CEL | -
EC:2.3.1.26 | Cholesterol + Gamma-Linolenoyl Coenzyme A => Cholesterol-Ester-Gamma-Lin + CoA | endoplasmic_reticulum | 2.3.1.26 | SOAT1 or SOAT2 | -
EC:3.1.1.13 | Cholesterol-Ester-Gamma-Lin + H2O => Cholesterol + H+ + Gamma-Linolenate | endoplasmic_reticulum | 3.1.1.13 | LIPA or CEL | -
EC:2.3.1.26 | Arachidonoyl Coenzyme A + Cholesterol => Cholest-5-En-3Beta-Yl (5Z,8Z,11Z,14Z-Eicosatetraenoate) + CoA | endoplasmic_reticulum | 2.3.1.26 | SOAT1 or SOAT2 | -
EC:3.1.1.13 | Cholest-5-En-3Beta-Yl (5Z,8Z,11Z,14Z-Eicosatetraenoate) + H2O => Arachidonate + Cholesterol + H+ | endoplasmic_reticulum | 3.1.1.13 | LIPA or CEL | -
Glucuronosyltransferase | 3'-Carboxy-Alpha-Chromanol + Uridine-5'-Diphosphate-Glucuronate => Alpha-Cehc-Glucuronide + Uridine Diphosphate | cytoplasm | 2.4.1.17 | UGT1A1 | -
Beta-Glucuronidase | Alpha-Cehc-Glucuronide + H2O <=> 3'-Carboxy-Alpha-Chromanol + D-Glucuronate + H+ | cytoplasm | 3.2.1.31 | KL | -
Beta-Glucuronidase | Gama-Cehc-Glucuronide + H2O <=> Gama-Carboxyethyl-Hydroxychroman + D-Glucuronate + H+ | cytoplasm | 3.2.1.31 | KL | -
Glucuronosyltransferase | Gama-Carboxyethyl-Hydroxychroman + Uridine-5'-Diphosphate-Glucuronate => Gama-Cehc-Glucuronide + Uridine Diphosphate | cytoplasm | 2.4.1.17 | UGT1A1 | -
Boundary reactions, extracellular, leaves the system: 5-S-Cysteinylglycine Dopa; (12S)-12-hydroxyheptadeca-5,8,10-trienoic acid (12S-HHT); 5-S-Cysteinyldopa; 5-S-Glutathionyl-L-Dopa; Gibberellin A1; Galactosyl Glucosyl Ceramide; Gd1B; Ganglioside Gm1; Gm1B; N-Acetyl-Beta-D-Galactosaminyl-(1->4)-[Alpha-N-Acetylneuraminosyl-(2->3)]-Beta-D-Galactosyl-Beta-D-Glucosyl-(1<->1)-Ceramide Anion; Gt1B; Nicotinamide Adenine Dinucleotide - Reduced; 1-Phosphatidyl-1D-Myo-Inositol.

Genes: CA3, CA12, CA13, CA4, CA7, CA14, CA1, CA9, CA2, CA6, CES5A, CES3, CES2, CES1, G6PC1, G6PC3, G6PC2, EPX, PRDX6, MPO, CP, FTL, FTH1, FTMT, ACSS2, ACSS1, ACSS3, ALPL, ACO2, ACO1, ALDH3A2, ALDH2, ALDH1B1, ALDH9A1, ALDH7A1, ALDOC, ALDOB, ALDOA, PFKL, ALDH3B1, ALDH3A1, ALDH3B2, ALDH1A3, GGT5, GGT1, GGTLC1, GGT2P, LOC102724197, GGT7, GGT6, GGTLC2, SOAT1, SOAT2, LIPA, CEL, CA8, LPO, TPSAB1, TPSB2, TPSD1, UGT1A1, KL

Subsystem: Miscellaneous